Generated by homology with MetaCyc database (JunGeng/Microbiota-D3): Reactions with no subsystem (part 1 of 2)
Organism: Holdemania filiformis DSM 12042
215 reactions and 355 genes.

reaction | equation | compartment | EC | gene rule | PMID
RXN-15761: sodium dodecyl sulfatase | dodecyl sulfate + H2O -> 1-dodecanol + H+ + sulfate | system | - | WP_006058289.1 or WP_006060353.1 | -
RXN0-7272: phosphatidylglycerol synthase | glycerol + L-1-PHOSPHATIDYL-ETHANOLAMINE -> ethanolamine + L-1-PHOSPHATIDYL-GLYCEROL | system | - | WP_006061257.1 | -
RXN0-7229: glycolate dehydrogenase | ETR-Quinones + glycolate -> ETR-Quinols + glyoxylate | system | 1.1.99.14 | WP_006061138.1 | -
RXN-13990: 2-keto-4-hydroxyglutarate aldolase | (4S)-4-hydroxy-2-oxoglutarate <-> glyoxylate + pyruvate | system | 4.1.3.42 | WP_039863543.1 | 4560498, 1339418
RXN0-7219: galactoside-arabinose galactohydrolase | 3-O-beta-D-galactopyranosyl-D-arabinose + H2O -> aldehydo-D-arabinose + beta-D-galactopyranose | system | - | WP_006059321.1 | -
RXN0-7168: tRNA (5-methoxycarbonylmethoxyuridine)-ribose methyltransferase | 5-methoxycarbonylmethoxyU34-tRNA + S-Adenosyl-L-methionine -> S-adenosyl-L-homocysteine + H+ + a 5-(methoxycarbonylmethoxy)-2'-O-methyluridine34 in tRNA | system | - | WP_006060655.1 | -
RXN0-7141: D-ribulose 5-phosphate 1-dehydrogenase | NADH + H+ + D-ribulose 5-phosphate -> 1-deoxy-D-xylulose 5-phosphate + NAD+ + H2O | system | - | WP_006059685.1 | 25326299
RXN0-7115: tRNA threonylcarbamoyladenosine dehydratase | ATP + N6-L-threonylcarbamoyladenine37-tRNAs -> ADP + Cyclic-N6-threonylcarbamoyl-A37-tRNAs + H+ + phosphate | system | - | WP_039864115.1 | -
RXN-15607: 11-deoxycorticosterone reductase | 11-deoxycorticosterone + NADH + H+ -> 4-pregnen-20,21-diol-3-one + NAD+ | system | - | WP_156788858.1 | -
RXN0-7013: 2''-O-acetyl-ADP-ribose deacetylase | 2''-O-acetyl-ADP-ribose + H2O -> acetate + ADP-D-ribose + H+ | system | - | WP_006057438.1 or WP_006060511.1 | 21257746
RXN0-6994: methyl beta-D-glucoside 6-phosphate glucohydrolase | methyl beta-D-glucoside 6-phosphate + H2O -> beta-D-glucose 6-phosphate + methanol | system | 3.2.1.86 | WP_006057257.1 or WP_006057743.1 or WP_006058138.1 or WP_006058240.1 or WP_006058260.1 or WP_006059629.1 or WP_006061178.1 or WP_039864942.1 | -
RXN0-6727: (S)-NADHX dehydratase | ADP + (S)-NADHX -> AMP + NADH + H+ + phosphate | system | 4.2.1.136 | WP_039864201.1 | 21994945
RXN0-6564: 4-hydroxythreonine kinase | ATP + 4-hydroxy-L-threonine -> 4-phosphooxy-L-threonine + ADP + H+ | system | - | WP_006060702.1 | -
RXN0-6382: inosine triphosphate pyrophosphatase | ITP + H2O -> IMP + diphosphate + H+ | system | 3.6.1.66, 3.6.1.9 | WP_039865257.1 | -
RXN0-5462: GTPase;GTP triphosphatase;GTP phosphatase;GTP phosphohydrolase;GTPase, ribosome-stimulated | GTP + H2O -> GDP + H+ + phosphate | system | 3.6.5.1, 3.6.5.2, 3.6.5.3, 3.6.5.4, 3.6.5.5, 3.6.5.6, 3.6.1.15 | WP_002602099.1 or WP_006058546.1 or WP_006058547.1 or WP_006058946.1 or WP_006059883.1 or WP_006060216.1 or WP_006060236.1 or WP_006060309.1 or WP_006061058.1 or WP_006061223.1 | -
RXN0-5363: beta-galactosidase | alpha-lactose <-> allolactose | system | - | WP_006059321.1 | -
RXN0-5295: arbutin 6-phosphate glucohydrolase;arbutin-6-phosphate glucohydrolase | arbutin-6-phosphate + H2O -> beta-D-glucose 6-phosphate + hydroquinone | system | 3.2.1.86 | WP_006057257.1 or WP_006057271.1 or WP_006057743.1 or WP_006058138.1 or WP_006058240.1 or WP_006058260.1 or WP_006058420.1 or WP_006058723.1 or WP_006059231.1 or WP_006059349.1 or WP_006059361.1 or WP_006059629.1 or WP_006060712.1 or WP_006061178.1 or WP_006061179.1 or WP_006061180.1 or WP_039863540.1 or WP_039863975.1 or WP_039864942.1 | -
RXN0-5213: methylglyoxal reductase | methylglyoxal + NADH + H+ -> acetol + NAD+ | system | - | WP_006057761.1 or WP_006058683.1 or WP_039864079.1 | -
RXN0-5186: fructose-1-phosphatase | beta-D-fructofuranose 1-phosphate + H2O -> beta-D-fructofuranose + phosphate | system | - | WP_039864241.1 | -
RXN0-5107: dTTP pyrophosphatase;dTTP pyrophosphohydrolase | dTTP + H2O -> diphosphate + H+ + dTMP | system | 3.6.1.9 | WP_006060999.1 | -
RXN0-5052: aminopeptidase | Aminopeptidase-Substrates + H2O -> Amino-Acids-20 + 2 H+ + C-terminal proteinogenic amino-acid residue | system | - | WP_006059301.1 | -
RXN0-5051: examinopeptidase | Exoaminopeptidase-Substrates + H2O -> Amino-Acids-20 + 2 H+ + C-terminal proteinogenic amino-acid residue | system | - | WP_006060650.1 | -
RXN0-5040: p-aminobenzoylglutamate hydrolase;p-aminobenzoyl-glutamate hydrolase | N-(4-aminobenzoyl)-L-glutamate + H2O -> L-glutamate + 4-aminobenzoate | system | - | WP_006061011.1 | -
RXN0-4401: NADH pyrophosphatase | NADH + H2O -> AMP + reduced beta-nicotinamide D-ribonucleotide + 2 H+ | system | 3.6.1.22 | WP_156788881.1 | -
RXN0-4181: c-di-GMP phosphodiesterase;cyclic di-GMP phosphodiesterase | cyclic di-3',5'-guanylate + H2O -> 5'-phosphoguanylyl(3'rarr5')guanosine + H+ | system | 3.1.4.52 | WP_006057392.1 or WP_006058181.1 or WP_006058303.1 or WP_006058506.1 or WP_006058512.1 or WP_006058625.1 or WP_006059264.1 or WP_006059776.1 or WP_006059871.1 or WP_006059874.1 or WP_006059879.1 or WP_006061201.1 or WP_050766956.1 or WP_050766957.1 | -
RXN-14991: coenzyme F420H2 oxidase | oxygen + 2 Reduced-Factor-F420 -> 2 Oxidized-Factor-F420 + 2 H2O | system | 1.5.3.22 | WP_006059983.1 | -
RXN0-3241: isoaspartyl dipeptidase;isoaspartyl dipeptide hydrolase | CPD-12991 + H2O -> Amino-Acids-20 + L-aspartate | system | 3.4.19.5 | WP_039865356.1 | 7876157, 4880759
RXN0-3182: serine endoprotease | General-Protein-Substrates + H2O -> 2 H+ + 2 C-terminal proteinogenic amino-acid residue | system | - | WP_006057569.1 | -
RXN0-279: cysteine sulfinate desulfinase | 3-sulfino-L-alanine + H2O -> L-alanine + H+ + sulfite | system | - | WP_006058935.1 | -
RXN0-2584: uracil-DNA glycosylase | 2'-deoxyuridine in DNA + H2O -> DNA with removed adenine mismatch leaving an AP site + uracil | system | 3.2.2.27 | WP_006057606.1 | -
RXN0-21: glutathione exporter | ATP + H2O -> ADP + H+ + phosphate | system | - | WP_006059310.1 | -
RXN0-1603: xanthosine triphosphate pyrophosphatase | H2O + XTP -> diphosphate + H+ + XMP | system | 3.6.1.66 | WP_039865257.1 | -
GMP-SYN-NH3-RXN: xanthosine-5'-phosphate:ammonia ligase (AMP-forming) | ammonium + ATP + XMP -> AMP + GMP + diphosphate + 2 H+ | system | - | WP_006060785.1 or WP_006061048.1 | -
RXN0-1602: deoxyinosine triphosphate pyrophosphatase | dITP + H2O -> dIMP + diphosphate + H+ | system | 3.6.1.66 | WP_039865257.1 | -
DIENOYLCOAREDUCT-RXN: 2,4-dienoyl-CoA reductase | NADPH + H+ + trans-Delta2, cis-Delta4-decadienoyl-CoA -> NADP+ + (2E)-dec-2-enoyl-CoA | system | 1.3.1.34 | WP_006060515.1 | -
D--TARTRATE-DEHYDRATASE-RXN: D-tartrate dehydratase | D-tartrate <-> oxaloacetate + H2O | system | 4.2.1.81 | WP_006060099.1 | -
CYTIDINEKIN-RXN: cytidine kinase | cytidine + GTP -> CMP + GDP + H+ | system | 2.7.1.213 | WP_006060687.1 | -
RXN-14461: flavin transferase | FAD + -Thr- -> AMP + Protein-flavinated-threonines | system | 2.7.1.180 | WP_039864218.1 | 23558683
RXN-14236: urocanate reductase | A(H2) + urocanate -> an oxidized electron carrier + 3-(1H-imidazol-4-yl)propanoate | system | 1.3.99.33 | WP_006057383.1 or WP_006057434.1 or WP_006057595.1 or WP_006057698.1 or WP_006057759.1 or WP_006057885.1 or WP_006057964.1 or WP_006058020.1 or WP_006058104.1 or WP_006058127.1 or WP_006058337.1 or WP_006058405.1 or WP_006058523.1 or WP_006058540.1 or WP_006059967.1 or WP_006059984.1 or WP_006059986.1 or WP_006060009.1 or WP_006060565.1 or WP_039864194.1 or WP_039864904.1 or WP_039865366.1 or WP_083787623.1 | 23078170
CARBOXYLESTERASE-RXN: carboxylesterase;carboxylic ester hydrolase | Carboxylic-esters + H2O -> Alcohols + Carboxylates + H+ | system | 3.1.1.1 | WP_006058462.1 | -
RXN-14074: AMP kinase (GTP) | AMP + GTP -> ADP + GDP | system | 2.7.4.4 | WP_006058585.1 | 8650159
BETA-LACTAMASE-RXN: carbapenemase;beta-lactamase;PSE-4 beta-lactamase;penicillinase | Beta-Lactams + H2O -> CPD-8550 + H+ | system | 3.5.2.6 | WP_006060386.1 | -
ATPASE-RXN: ATPase;ATP phosphatase;ATP triphosphatase | ATP + H2O -> ADP + H+ + phosphate | system | 3.6.1.15, 3.6.1.3 | WP_006058510.1 or WP_006058511.1 | -
ARYLSULFATE-SULFOTRANSFERASE-RXN: aryl-sulfate sulfotransferase | <-> | several | 2.8.2.22 | WP_006057850.1 | -
ALPHA-L-FUCOSIDASE-RXN: alpha fucosidase;alpha-fucosidase | alpha-L-fucoside + H2O -> Alcohols + L-Fucose | system | 3.2.1.51 | WP_006059711.1 | -
6-PHOSPHO-BETA-GLUCOSIDASE-RXN: 6-phospho-beta-D-glucosyl-(1,4)-D-glucose glucohydrolase;6-phospho-beta-D-glucosyl-(1-4)-D-glucose glucohydrolase | 4-O-(6-O-phosphonato-beta-D-glucopyranosyl)-D-glucopyranose + H2O -> D-glucose-6-phosphate + D-Glucose | system | 3.2.1.86 | WP_006057271.1 or WP_006058420.1 or WP_006058723.1 or WP_006059231.1 or WP_006059349.1 or WP_006059361.1 or WP_006060029.1 or WP_006060712.1 or WP_006061162.1 or WP_006061179.1 or WP_006061180.1 or WP_039863540.1 or WP_039863975.1 | -
TRANS-RXN-157: transport and phosphorylation of D-glucopyranose;transport and phosphorylation of D-glucose;D-glucopyranose PTS permease | D-Glucose + Hpr-pi-phospho-L-histidines -> D-glucose-6-phosphate + -His- | system | 2.7.1.199 | WP_006057258.1 or WP_006057337.1 or WP_006057366.1 or WP_006057421.1 or WP_006057502.1 or WP_006057552.1 or WP_006057553.1 or WP_006057892.1 or WP_006057906.1 or WP_006057918.1 or WP_006058002.1 or WP_006058014.1 or WP_006058206.1 or WP_006058242.1 or WP_006058244.1 or WP_006058259.1 or WP_006058468.1 or WP_006058748.1 or WP_006058756.1 or WP_006058821.1 or WP_006059328.1 or WP_006059351.1 or WP_006059471.1 or WP_006059564.1 or WP_006060317.1 or WP_006060318.1 or WP_006060324.1 or WP_006061015.1 or WP_006061245.1 or WP_006061325.1 or WP_006061326.1 or WP_039863746.1 or WP_039864456.1 or WP_039864822.1 or WP_083787597.1 or WP_117894747.1 or WP_156788814.1 or WP_156788843.1 or WP_156788861.1 | -
RXN-13142: NADPHX epimerase | (R)-NADPHX -> (S)-NADPHX | system | 5.1.99.6 | WP_039864201.1 | 21994945
RXN-13141: (S)-NADPHX dehydratase | ADP + (S)-NADPHX -> AMP + NADPH + H+ + phosphate | system | 4.2.1.136 | WP_039864201.1 | 21994945
TDCEACT-RXN: pyruvate formate lyase activating enzyme;Pfl-activating enzyme | -Gly- + Reduced-flavodoxins + S-Adenosyl-L-methionine -> 5'-deoxyadenosine + FMNH + -Gly(.)- + L-methionine + H+ | system | 1.97.1.4 | WP_006061090.1 | -
RXN0-6550: 5'-deoxyadenosine nucleosidase | 5'-deoxyadenosine + H2O -> adenine + 5-deoxy-D-ribose | system | - | WP_083787637.1 | -
2.1.1.63-RXN: O6-alkylguanine-DNA-alkyltransferase;O-6-methylguanine-DNA methyltransferase | DNA (CONTAINING 6-O-METHYLGUANINE) + PROT-CYS -> DNA-Guanines + Protein-S-methyl-L-cysteine | system | 2.1.1.63 | WP_039865480.1 | -
5-NUCLEOTID-RXN: UMP phosphatase;5'-nucleotidase;ribonucleoside monophosphate phosphohydrolase;nucleoside 5'-monophosphate phosphatase;5'-ribonucleotidase;pyrimidine nucleotidase | Ribonucleoside-Monophosphates + H2O -> phosphate + Ribonucleosides | system | 3.1.3.5 | WP_006060390.1 or WP_039865092.1 | -
4.3.1.17-RXN: L-serine dehydratase;L-serine ammonia-lyase;serine deaminase;L-serine deaminase | L-serine -> ammonium + pyruvate | system | 4.3.1.17 | WP_006060693.1 | -
4.3.1.15-RXN: 2,3-diaminopropionate ammonia-lyase | 2-amino-3-ammoniopropanoate + H2O -> 2 ammonium + pyruvate | system | 4.3.1.15 | WP_006057766.1 | -
4.2.99.18-RXN: DNA-AP site lyase | DNA containing an apurinic/apyrimidinic site -> 3-terminal-unsaturated-sugars + 5-Phospho-terminated-DNAs + H+ | system | 4.2.99.18 | WP_006060842.1 | -
DNA-LIGASE-NAD+-RXN: DNA ligase | 3-Hydroxy-Terminated-DNAs + 5-Phospho-terminated-DNAs + NAD+ -> AMP + DNA-N + beta-nicotinamide D-ribonucleotide + H+ | system | 6.5.1.6, 6.5.1.2 | WP_006061236.1 | -
RXN-8668: protein-methionine-S-oxide reductase | (2S)-2-amino-4-[(S)-methylsulfinyl]butanoic acid residue + Red-Thioredoxin -> Ox-Thioredoxin + Protein-L-methionine + H2O | system | 1.8.4.11 | WP_006060058.1 | -
3.4.11.18-RXN: methionine aminopeptidase | Protein-With-N-Terminal-Met + H2O -> L-methionine + N-Terminal amino acid | system | 3.4.11.18 | WP_006058586.1 or WP_006061365.1 | -
3.5.1.91-RXN: N-benzylformamide deformylase | N-benzylformamide + H2O <-> benzylamine + formate | system | 3.5.1.91 | WP_006059451.1 | -
RXN-12673: perakine reductase | perakine + NADPH + H+ -> raucaffrinoline + NADP+ | system | 1.1.1.317 | WP_039864674.1 | -
RXN-13267: palmitatemdash[acyl-carrier-protein] ligase | Acyl carrier protein + ATP + palmitate -> AMP + diphosphate + Palmitoyl-ACP | system | 6.2.1.20 | WP_006058810.1 | 794875
3.4.17.8-RXN: muramoylpentapeptide carboxypeptidase;muramoyl pentapeptide carboxypeptidase | UDP-N-acetyl-alpha-D-muramoyl-L-alanyl-gamma-D-glutamyl-meso-2,6-diaminopimeloyl-D-alanyl-D-alanine + H2O -> D-alanine + UDP-N-acetylmuramoyl-L-alanyl-gamma-D-glutamyl-meso-2,6-diaminopimeloyl-D-alanine | system | 3.4.17.8, 3.4.16.4 | WP_006058498.1 or WP_006059886.1 or WP_006060607.1 | -
RXN-19256: D-alanyl-D-alanine carboxypeptidase | N-acetyl-muramoyl-(L-alanyl-gamma-D-glutamyl-L-lysyl-D-alanyl-D-alanine) + H2O <-> N-acetyl-muramoyl-(L-alanyl-gamma-D-glutamyl-L-lysyl-D-alanine) + D-alanine | system | 3.4.16.4 | WP_006058498.1 or WP_006059886.1 or WP_006060607.1 | -
RXN-19253: D-alanyl-D-alanine carboxypeptidase | L-alanyl-gamma-D-glutamyl-L-lysyl-D-alanyl-D-alanine + H2O <-> L-alanyl-gamma-D-glutamyl-L-lysyl-D-alanine + D-alanine | system | 3.4.16.4 | WP_006060386.1 | -
RXN-19249: D-alanyl-D-alanine carboxypeptidase | Nalpha,Nepsilon-diacetyl-lysyl-D-alanyl-D-alanine + H2O <-> Nalpha,Nepsilon-diacetyl-lysyl-D-alanine + D-alanine + H+ | system | 3.4.16.4 | WP_006058498.1 or WP_006059886.1 or WP_006060386.1 or WP_006060607.1 | -
3.4.16.4-RXN: D-Ala-D-Ala carboxypeptidase;DD carboxypeptidase;D,D-carboxypeptidase | NAcMur-Peptide-NAcGlc-Undecaprenols + H2O -> D-alanine + NAcMur-4Peptide-NAcGlc-Undecaprenols | system | 3.4.16.4 | WP_006057868.1 or WP_006061222.1 | -
3.4.11.4-RXN: tripeptide aminopeptidase | L-amino acid tripeptide zwitterion + H2O -> Amino-Acids-20 + DIPEPTIDES | system | 3.4.11.4 | WP_006061302.1 | -
3.4.13.18-RXN: nonspecific dipeptidase | DIPEPTIDES + H2O -> 2 Amino-Acids-20 | system | 3.4.13.18 | WP_006059207.1 | -
3.2.2.23-RXN: DNA-formamidopyrimidine glycosylase | DNA-containing-diamino-hydro-formamidops + H2O -> 2,6-diamino-4-hydroxy-5-(N-methyl)formamidopyrimidine + DNA with removed adenine mismatch leaving an AP site | system | 3.2.2.23 | WP_006059027.1 | -
RXN0-1141: lipoate-apo-GcvH protein ligase;lipoate:protein ligase | ATP + Gcv-H + (R)-lipoate -> AMP + diphosphate + PROTEIN-LIPOYLLYSINE + H+ | system | 6.3.1.20 | WP_006060788.1 | -
RXN0-5468: peroxiredoxin;lipid hydroperoxide peroxidase;thiol peroxidase | Alkyl-Hydro-Peroxides + Red-Thioredoxin -> Alcohols + Ox-Thioredoxin + H2O | system | 1.11.1.15 | WP_006057703.1 | 12033427
1.8.4.13-RXN: methionine-S-sulfoxide reductase;methionine sulfoxide reductase | L-methionine-(S)-S-oxide + Red-Thioredoxin -> L-methionine + Ox-Thioredoxin + H2O | system | 1.8.4.13 | WP_006060058.1 | -
RXN-12042: UDP-N-acetylmuramoyl-L-alanyl-D-glutamate--D-lysine ligase | ATP + D-lysine + UDP-N-acetyl-alpha-D-muramoyl-L-alanyl-D-glutamate -> ADP + UDP-N-acetyl-alpha-D-muramoyl-L-alanyl-gamma-D-glutamyl-Nepsilon-D-lysine + H+ + phosphate | system | 6.3.2.37 | WP_006060192.1 | -
RXN-13264: lauratemdash[acyl-carrier-protein] ligase | Acyl carrier protein + ATP + laurate -> AMP + Dodecanoyl-ACP + diphosphate | system | 6.2.1.47 | WP_006058810.1 | 794875
2.7.8.6-RXN: undecaprenyl-phosphate galactose phosphotransferase | UDP-alpha-D-galactose + di-trans,octa-cis-undecaprenyl phosphate <-> alpha-D-galactosyl-diphosphoundecaprenol + UMP | system | 2.7.8.6 | WP_006059215.1 | -
RXN-11839: tRNA pseudouridine55 synthase | a tRNA uridine55 -> a pseudouridine55 in tRNA | system | 5.4.99.25 | WP_039864352.1 | -
RXN-11837: 23S rRNA pseudouridine1911/1915/1917 synthase | 23S-rRNA-uridine1911-1915-1917 -> 23S-rRNA-pseudouridine1911-1915-1917 | system | 5.4.99.23 | WP_006059171.1 or WP_006061184.1 | -
RXN-11835: 23S rRNA pseudouridine2604 synthase | 23S-rRNA-uridine2604 -> 23S-rRNA-pseudouridine2604 | system | 5.4.99.21 | WP_006060389.1 | -
RXN-11833: 16S rRNA pseudouridine516 synthase | 16S-rRNA-uridine516 -> 16S-rRNA-pseudouridine516 | system | 5.4.99.19 | WP_039865191.1 | -
ACYLAMINOACYL-PEPTIDASE-RXN: acylaminoacyl-peptidase | N-Acyl-Peptides + H2O -> N-Acylated-Amino-Acids + N-Terminal amino acid | system | 3.4.19.1 | WP_156788835.1 | -
2.7.10.1-RXN: tyrosine kinase;tyrosine-protein kinase;protein-tyrosine kinase | ATP + Protein-Tyrosines -> ADP + H+ + L-tyrosine-phosphate residue | system | 2.7.10.2, 2.7.12.1, 2.7.10.1 | WP_006059219.1 | -
2.4.1.78-RXN: bactoprenyl glucosyl transferase | UDP-alpha-D-glucose + di-trans,octa-cis-undecaprenyl phosphate -> beta-D-glucosyl-1-phosphoundecaprenol + UDP | system | 2.4.1.78 | WP_006059950.1 or WP_006059957.1 or WP_039864845.1 | -
1.8.4.14-RXN: methionine sulfoxide reductase;methionine-(R)-sulfoxide reductase | L-methionine-(R)-S-oxide + Red-Thioredoxin -> L-methionine + Ox-Thioredoxin + H2O | system | 1.8.4.14 | WP_006059723.1 | -
RXN-17824: O4-methylthymine-DNA methyltransferase;O-4-methylthymine-DNA methyltransferase | CPD-19186 + PROT-CYS -> Protein-S-methyl-L-cysteine + a thymine in DNA | system | 2.1.1.63 | WP_039865480.1 | -
RXN-5041: dipicolinate synthase | (S)-2,3-dihydrodipicolinate + NAD+ -> dipicolinate + NADH + H+ | system | - | WP_006060271.1 | -
1.8.1.4-RXN: dihydrolipoamide dehydrogenase;dihydrolipoyl dehydrogenase;protein N6-(dihydrolipoyl)lysine:NAD+ oxidoreductase | (R)-N(6)-dihydrolipoyl-L-lysine residue + NAD+ -> Lipoyl-Protein-N6-lipoyllysine + NADH + H+ | system | 1.8.1.4 | WP_083787644.1 | -
RXN-13266: myristatemdash[acyl-carrier-protein] ligase | Acyl carrier protein + ATP + myristate -> AMP + Myristoyl-ACP + diphosphate | system | 6.2.1.20 | WP_006058810.1 | 794875
RXN-12472: tRNA (adenine22-N1)-methyltransferase | S-Adenosyl-L-methionine + an adenine22 in tRNA -> S-adenosyl-L-homocysteine + H+ + N1-methyladenine22 in tRNA | system | 2.1.1.217 | WP_006060221.1 | -
RXN-11860: tRNA (cytidine-2'-O)-ribose methyltransferase | Cytidine-34-tRNAs + S-Adenosyl-L-methionine -> 2-O-Methylcytidine-34-tRNAs + S-adenosyl-L-homocysteine + H+ | system | 2.1.1.207 | WP_006060655.1 | -
AMINOCYL-TRNA-HYDROLASE-RXN: peptidyl-tRNA hydrolase | N-Substituted-Aminoacyl-tRNA + H2O -> N-Substituted-Amino-Acids + H+ + an uncharged tRNA | system | 3.1.1.29 | WP_006058324.1 | -
RXN-12458: tRNA (guanine37-N1)-methyltransferase;tRNA m1G37 methyltransferase | Guanine37-in-tRNA + S-Adenosyl-L-methionine -> S-adenosyl-L-homocysteine + H+ + an N1-methylguanine37 in tRNA | system | 2.1.1.228 | WP_006060886.1 | -
TRNA-PSEUDOURIDINE-SYNTHASE-I-RXN: tRNA pseudouridine38-40 synthase | a tRNA uridine38-40 -> a pseudouridine38-40 in tRNA | system | 5.4.99.12 | WP_006059542.1 | -
RXN0-1281: tRNA-dihydrouridine synthase;tRNA-dihydrouridine16 synthase | NADPH + H+ + a tRNA containing uridine -> NADP+ + a tRNA containing 5,6-dihydrouridine | system | - | WP_006057426.1 | 11983710
RXN-11865: tRNA (5-carboxymethylaminomethyluridine)-ribose methyltransferase | 5-carbo-me-ami-me-ur-34-tRNALeu + S-Adenosyl-L-methionine -> 5-CarboxyMeAmMe-2-O-MeU34-tRNALeu + S-adenosyl-L-homocysteine + H+ | system | 2.1.1.207 | WP_006060655.1 | -
TRANS-RXN0-479: selenite ABC transporter;selenite  ABC transporter | ATP + H2O -> ADP + H+ + phosphate | system | - | WP_006059545.1 | -
RXN-15041: D-aminoacyl-tRNA deacylase | D-aminoacyl-tRNAs + H2O -> D-Amino-Acids + H+ + an uncharged tRNA | system | 3.1.1.96 | WP_006058507.1 | -
ABC-70-RXN: sulfate  ABC transporter;sulfate ABC transporter | ATP + H2O -> ADP + H+ + phosphate | system | - | WP_006059545.1 | -
ABC-27-RXN: transport of phosphate | ATP + H2O -> ADP + H+ + phosphate | system | 7.3.2.1 | WP_006060208.1 | -
TRANS-RXN0-268: Transport of L-Ala-D-Glu-meso-A2pm | ATP + H2O -> ADP + H+ + phosphate | system | - | WP_006057659.1 or WP_006057660.1 or WP_006057661.1 or WP_006057662.1 or WP_006059833.1 or WP_156788825.1 or WP_156788930.1 | -
RXN-19779: Na+ ABC efflux transporter | ATP + H2O -> ADP + H+ + phosphate | system | 7.2.2.4 | WP_006059166.1 or WP_006059463.1 or WP_039865409.1 | -
TRNA-S-TRANSFERASE-RXN: tRNA cytosine32 2-sulfurtransferase | ATP + 16S rRNA cytosine + C15812 + H+ + 2 Reduced-ferredoxins -> 2-Thiocytosine-32-In-tRNAs + AMP + -Cys- + 2 Oxidized-ferredoxins + diphosphate | system | - | WP_156788894.1 | -
METHIONYL-TRNA-FORMYLTRANSFERASE-RXN: 10-formyltetrahydrofolate:L-methionyl-tRNAfMet N-formyltransferase | FORMYL-THF-GLU-N + L-methionyl-tRNA(fMet) -> N-formyl-L-methionyl-tRNA(fMet) + H+ + H4PteGlun | system | 2.1.2.9 | WP_006060234.1 | -
RXN0-11: transport of glutathione | ATP + H2O -> ADP + H+ + phosphate | system | - | WP_006059835.1 | -
TRANS-RXN-167: N-acetyl-D-galactosamine PTS;N-acetylglucosamine PTS permease;N-acetyl-D-glucosamine PTS permease | Hpr-pi-phospho-L-histidines + N-Acetyl-D-glucosamine -> -His- + N-Acetyl-D-glucosamine 6-phosphate | system | 2.7.1.193 | WP_006057366.1 or WP_006057421.1 or WP_006057502.1 or WP_006057552.1 or WP_006057553.1 or WP_006057834.1 or WP_006057892.1 or WP_006057906.1 or WP_006057918.1 or WP_006058014.1 or WP_006058468.1 or WP_006058748.1 or WP_006058756.1 or WP_006059328.1 or WP_006059471.1 or WP_006059698.1 or WP_006060317.1 or WP_006060318.1 or WP_006060324.1 or WP_006061015.1 or WP_006061245.1 or WP_006061325.1 or WP_006061326.1 or WP_039863746.1 or WP_083787599.1 or WP_117894747.1 or WP_156788814.1 or WP_156788830.1 or WP_156788843.1 or WP_156788844.1 or WP_156788861.1 | 17933912, 8969209